Pathway: Metabolic pathways - Advenella kashmirensis (part 2 of 7)
KEGG pathway aka01100
Organism: Advenella kashmirensis (Prokaryotes > Bacteria > Betaproteobacteria > Advenella)
Derived from the reference map by orthology, which does not show that the pathway is active here.

[Tetrahydrofolate biosynthesis, GTP => THF (module M00126, partly present)]
5. 7,8-Dihydroneopterin 3'-triphosphate <=> Dihydroneopterin phosphate. Reaction R04638. No gene is listed for this step.
6. Dihydroneopterin phosphate <=> 7,8-Dihydroneopterin. Reaction R04621. No gene is listed for this step.
7. 7,8-Dihydroneopterin <=> 6-(Hydroxymethyl)-7,8-dihydropterin. 7,8-Dihydroneopterin <=> Glycolaldehyde + 6-(Hydroxymethyl)-7,8-dihydropterin (R03504, EC 4.1.2.25). Catalysed by 7,8-dihydroneopterin aldolase/epimerase/oxygenase: TKWG_22845.
8. 6-(Hydroxymethyl)-7,8-dihydropterin <=> 6-Hydroxymethyl-7,8-dihydropterin diphosphate. ATP + 6-(Hydroxymethyl)-7,8-dihydropterin <=> AMP + 6-Hydroxymethyl-7,8-dihydropterin diphosphate (R03503, EC 2.7.6.3). Catalysed by 2-amino-4-hydroxy-6-hydroxymethyldihydropteridine diphosphokinase: TKWG_08265.
9. From the product of step 7: 6-(Hydroxymethyl)-7,8-dihydropterin <=> Dihydropteroate. 6-(Hydroxymethyl)-7,8-dihydropterin + 4-Aminobenzoate <=> Dihydropteroate + H2O (R03066, EC 2.5.1.15). Catalysed by dihydropteroate synthase: TKWG_08520.
10. From the product of step 8: 6-Hydroxymethyl-7,8-dihydropterin diphosphate <=> Dihydropteroate. 6-Hydroxymethyl-7,8-dihydropterin diphosphate + 4-Aminobenzoate <=> Diphosphate + Dihydropteroate (R03067, EC 2.5.1.15). Catalysed by dihydropteroate synthase: TKWG_08520.
11. Dihydropteroate <=> Dihydrofolate. ATP + Dihydropteroate + L-Glutamate <=> ADP + Orthophosphate + Dihydrofolate (R02237, EC 6.3.2.12, 6.3.2.17). Catalysed by dihydrofolate synthase / folylpolyglutamate synthase: TKWG_11525.
12. Dihydrofolate <=> Tetrahydrofolate. Tetrahydrofolate + NAD+ <=> Dihydrofolate + NADH + H+ (R00936, EC 1.5.1.3). Catalysed by dihydrofolate reductase: TKWG_20480. Alternatively: Tetrahydrofolate + NADP+ <=> Dihydrofolate + NADPH + H+ (R00939, EC 1.5.1.3). Catalysed by dihydrofolate reductase: TKWG_20480.

[Citrate cycle (TCA cycle, Krebs cycle) (module M00009, partly present)]
1. Acetyl-CoA + Oxaloacetate <=> Citrate. Reaction R00351 (TKWG_02025, TKWG_08875, gltA, TKWG_21525, TKWG_21640, TKWG_16615, TKWG_19980), as in step 1 of module M00010.
2. Citrate <=> Isocitrate. Reaction R01325 (acnA, TKWG_16650), as in step 2 of module M00010. Then: Reaction R01900 (acnA, TKWG_16650), as in step 2 of module M00010. Alternatively: Reaction R01324 (acnA, TKWG_16650), as in step 2 of module M00010.
3. Isocitrate <=> 2-Oxoglutarate. Reaction R01899 (TKWG_17745), as in step 3 of module M00010. Then: Reaction R00268 (TKWG_17745), as in step 3 of module M00010. Alternatively: Reaction R00267 (TKWG_17745), as in step 3 of module M00010.
4. 2-Oxoglutarate + Enzyme N6-(lipoyl)lysine => [Dihydrolipoyllysine-residue succinyltransferase] S-succinyldihydrolipoyllysine. Reaction R00621 then R03316 or R01700. No gene is listed for this step.
5. [Dihydrolipoyllysine-residue succinyltransferase] S-succinyldihydrolipoyllysine => Succinyl-CoA + Enzyme N6-(dihydrolipoyl)lysine. Reaction R02570. No gene is listed for this step.
6. Enzyme N6-(dihydrolipoyl)lysine <=> Enzyme N6-(lipoyl)lysine. Enzyme N6-(dihydrolipoyl)lysine + NAD+ <=> Enzyme N6-(lipoyl)lysine + NADH + H+ (R07618, EC 1.8.1.4). Catalysed by dihydrolipoyl dehydrogenase: TKWG_02475, TKWG_11515, TKWG_16520.
7. Succinyl-CoA <=> Succinate. ATP + Succinate + CoA <=> ADP + Orthophosphate + Succinyl-CoA (R00405, EC 6.2.1.5). Catalysed by succinyl-CoA synthetase alpha subunit: TKWG_10865.
8. Succinate <=> Fumarate. Quinone + Succinate <=> Hydroquinone + Fumarate (R02164, EC 1.3.5.1). Catalysed by succinate dehydrogenase flavoprotein subunit: sdhA (TKWG_16580); succinate dehydrogenase iron-sulfur subunit: sdhB (TKWG_16575); succinate dehydrogenase cytochrome b subunit: TKWG_16590; succinate dehydrogenase membrane anchor subunit: TKWG_16585; succinate dehydrogenase subunit D: TKWG_02760.
9. Fumarate <=> (S)-Malate. (S)-Malate <=> Fumarate + H2O (R01082, EC 4.2.1.2). Catalysed by fumarate hydratase, class I: TKWG_21545; fumarate hydratase subunit alpha: TKWG_01450, TKWG_05195, TKWG_21550; fumarate hydratase subunit beta: TKWG_01455, TKWG_05200, TKWG_05205; fumarate hydratase, class II: fumC (TKWG_24885).
10. (S)-Malate <=> Oxaloacetate. Reaction R00342 or R00361. No gene is listed for this step.

[Valine/isoleucine biosynthesis, pyruvate => valine / 2-oxobutanoate => isoleucine (module M00019, partly present)]
1. Pyruvate <=> (S)-2-Acetolactate. (S)-2-Acetolactate + CO2 <=> 2 Pyruvate (R00226, EC 2.2.1.6). Catalysed by acetolactate synthase I/II/III large subunit: TKWG_00220, TKWG_01975, TKWG_04850, TKWG_19440; acetolactate synthase I/III small subunit: ilvH (TKWG_17600).
2. (S)-2-Acetolactate <=> 3-Hydroxy-3-methyl-2-oxobutanoic acid (R05071, EC 1.1.1.86). Catalysed by ketol-acid reductoisomerase: TKWG_17590.
3. 3-Hydroxy-3-methyl-2-oxobutanoic acid => (R)-2,3-Dihydroxy-3-methylbutanoate. (R)-2,3-Dihydroxy-3-methylbutanoate + NADP+ <=> 3-Hydroxy-3-methyl-2-oxobutanoic acid + NADPH + H+ (R04440, EC 1.1.1.86). Catalysed by ketol-acid reductoisomerase: TKWG_17590.
- Alternative to steps 2-3: (S)-2-Acetolactate => (R)-2,3-Dihydroxy-3-methylbutanoate. (R)-2,3-Dihydroxy-3-methylbutanoate + NADP+ <=> (S)-2-Acetolactate + NADPH + H+ (R04439, EC 1.1.1.86). Catalysed by ketol-acid reductoisomerase: TKWG_17590.
4. (R)-2,3-Dihydroxy-3-methylbutanoate <=> 3-Methyl-2-oxobutanoic acid. (R)-2,3-Dihydroxy-3-methylbutanoate <=> 3-Methyl-2-oxobutanoic acid + H2O (R04441, EC 4.2.1.9). Catalysed by dihydroxy-acid dehydratase: TKWG_05990, TKWG_19895.
5. 3-Methyl-2-oxobutanoic acid <=> L-Valine. Reaction R01214. No gene is listed for this step.
6. New starting compound: 2-Oxobutanoate <=> (S)-2-Aceto-2-hydroxybutanoate. Pyruvate + 2-Oxobutanoate <=> (S)-2-Aceto-2-hydroxybutanoate + CO2 (R08648, EC 2.2.1.6). Catalysed by acetolactate synthase I/II/III large subunit: TKWG_00220, TKWG_01975, TKWG_04850, TKWG_19440; acetolactate synthase I/III small subunit: ilvH.
7. (S)-2-Aceto-2-hydroxybutanoate <=> (R)-3-Hydroxy-3-methyl-2-oxopentanoate (R05069, EC 1.1.1.86). Catalysed by ketol-acid reductoisomerase: TKWG_17590.
8. (R)-3-Hydroxy-3-methyl-2-oxopentanoate => (R)-2,3-Dihydroxy-3-methylpentanoate. (R)-2,3-Dihydroxy-3-methylpentanoate + NADP+ <=> (R)-3-Hydroxy-3-methyl-2-oxopentanoate + NADPH + H+ (R05068, EC 1.1.1.86). Catalysed by ketol-acid reductoisomerase: TKWG_17590.
9. (R)-2,3-Dihydroxy-3-methylpentanoate <=> (S)-3-Methyl-2-oxopentanoic acid. (R)-2,3-Dihydroxy-3-methylpentanoate <=> (S)-3-Methyl-2-oxopentanoic acid + H2O (R05070, EC 4.2.1.9). Catalysed by dihydroxy-acid dehydratase: TKWG_05990, TKWG_19895.
10. (S)-3-Methyl-2-oxopentanoic acid <=> L-Isoleucine. Reaction R02199. No gene is listed for this step.

[Histidine biosynthesis, PRPP => histidine (module M00026, partly present)]
1. 5-Phospho-alpha-D-ribose 1-diphosphate <=> 1-(5-Phospho-D-ribosyl)-ATP. 1-(5-Phospho-D-ribosyl)-ATP + Diphosphate <=> ATP + 5-Phospho-alpha-D-ribose 1-diphosphate (R01071, EC 2.4.2.17). Catalysed by ATP phosphoribosyltransferase: hisG (TKWG_03155).
2. 1-(5-Phospho-D-ribosyl)-ATP <=> Phosphoribosyl-AMP. 1-(5-Phospho-D-ribosyl)-ATP + H2O <=> Phosphoribosyl-AMP + Diphosphate (R04035, EC 3.6.1.31). Catalysed by phosphoribosyl-ATP pyrophosphohydrolase: hisE (TKWG_03195).
3. Phosphoribosyl-AMP <=> 5-(5-Phospho-D-ribosylaminoformimino)-1-(5-phosphoribosyl)-imidazole-4-carboxamide. Phosphoribosyl-AMP + H2O <=> 5-(5-Phospho-D-ribosylaminoformimino)-1-(5-phosphoribosyl)-imidazole-4-carboxamide (R04037, EC 3.5.4.19). Catalysed by phosphoribosyl-AMP cyclohydrolase: hisI (TKWG_03190).
4. 5-(5-Phospho-D-ribosylaminoformimino)-1-(5-phosphoribosyl)-imidazole-4-carboxamide <=> N-(5'-Phospho-D-1'-ribulosylformimino)-5-amino-1-(5''-phospho-D-ribosyl)-4-imidazolecarboxamide (R04640, EC 5.3.1.16). Catalysed by phosphoribosylformimino-5-aminoimidazole carboxamide ribotide isomerase: TKWG_03175.
5. N-(5'-Phospho-D-1'-ribulosylformimino)-5-amino-1-(5''-phospho-D-ribosyl)-4-imidazolecarboxamide <=> D-erythro-1-(Imidazol-4-yl)glycerol 3-phosphate. N-(5'-Phospho-D-1'-ribulosylformimino)-5-amino-1-(5''-phospho-D-ribosyl)-4-imidazolecarboxamide + L-Glutamine <=> D-erythro-1-(Imidazol-4-yl)glycerol 3-phosphate + 1-(5'-Phosphoribosyl)-5-amino-4-imidazolecarboxamide + L-Glutamate (R04558, EC 4.3.2.10). Catalysed by imidazole glycerol-phosphate synthase subunit HisF: TKWG_03180; imidazole glycerol-phosphate synthase subunit HisH: hisH (TKWG_03170).
6. D-erythro-1-(Imidazol-4-yl)glycerol 3-phosphate <=> 3-(Imidazol-4-yl)-2-oxopropyl phosphate. D-erythro-1-(Imidazol-4-yl)glycerol 3-phosphate <=> 3-(Imidazol-4-yl)-2-oxopropyl phosphate + H2O (R03457, EC 4.2.1.19). Catalysed by imidazoleglycerol-phosphate dehydratase: hisB (TKWG_03165).
7. 3-(Imidazol-4-yl)-2-oxopropyl phosphate <=> L-Histidinol phosphate. L-Histidinol phosphate + 2-Oxoglutarate <=> 3-(Imidazol-4-yl)-2-oxopropyl phosphate + L-Glutamate (R03243, EC 2.6.1.9). Catalysed by histidinol-phosphate aminotransferase: TKWG_10575, TKWG_13430.
8. L-Histidinol phosphate <=> L-Histidinol. Reaction R03013. No gene is listed for this step.
9. L-Histidinol <=> L-Histidinal. L-Histidinol + NAD+ <=> L-Histidinal + NADH + H+ (R03012, EC 1.1.1.23). Catalysed by histidinol dehydrogenase: hisD (TKWG_03160).
10. L-Histidinal <=> L-Histidine. L-Histidinal + H2O + NAD+ <=> L-Histidine + NADH + H+ (R01163, EC 1.1.1.23). Catalysed by histidinol dehydrogenase: hisD.

[Riboflavin biosynthesis, plants and bacteria, GTP => riboflavin/FMN/FAD (module M00125, partly present)]
1. GTP <=> 2,5-Diamino-6-(5-phospho-D-ribosylamino)pyrimidin-4(3H)-one. GTP + 4 H2O <=> Formate + 2,5-Diamino-6-(5-phospho-D-ribosylamino)pyrimidin-4(3H)-one + 2 Orthophosphate (R00425, EC 3.5.4.25). Catalysed by 3,4-dihydroxy 2-butanone 4-phosphate synthase / GTP cyclohydrolase II: TKWG_20160.
2. 2,5-Diamino-6-(5-phospho-D-ribosylamino)pyrimidin-4(3H)-one <=> 5-Amino-6-(5'-phosphoribosylamino)uracil. 2,5-Diamino-6-(5-phospho-D-ribosylamino)pyrimidin-4(3H)-one + H2O <=> 5-Amino-6-(5'-phosphoribosylamino)uracil + Ammonia (R03459, EC 3.5.4.26). Catalysed by diaminohydroxyphosphoribosylaminopyrimidine deaminase / 5-amino-6-(5-phosphoribosylamino)uracil reductase: TKWG_06445.
3. 5-Amino-6-(5'-phosphoribosylamino)uracil <=> 5-Amino-6-(5'-phospho-D-ribitylamino)uracil. 5-Amino-6-(5'-phospho-D-ribitylamino)uracil + NADP+ <=> 5-Amino-6-(5'-phosphoribosylamino)uracil + NADPH + H+ (R03458, EC 1.1.1.193). Catalysed by diaminohydroxyphosphoribosylaminopyrimidine deaminase / 5-amino-6-(5-phosphoribosylamino)uracil reductase: TKWG_06445.
4. 5-Amino-6-(5'-phospho-D-ribitylamino)uracil <=> 5-Amino-6-(1-D-ribitylamino)uracil. Reaction R07280. No gene is listed for this step.
5. New starting compound: D-Ribulose 5-phosphate <=> L-3,4-Dihydroxybutan-2-one 4-phosphate. D-Ribulose 5-phosphate <=> L-3,4-Dihydroxybutan-2-one 4-phosphate + Formate (R07281, EC 4.1.99.12). Catalysed by 3,4-dihydroxy 2-butanone 4-phosphate synthase / GTP cyclohydrolase II: TKWG_20160.
6. 5-Amino-6-(1-D-ribitylamino)uracil + L-3,4-Dihydroxybutan-2-one 4-phosphate <=> 6,7-Dimethyl-8-(D-ribityl)lumazine. 5-Amino-6-(1-D-ribitylamino)uracil + L-3,4-Dihydroxybutan-2-one 4-phosphate <=> 6,7-Dimethyl-8-(D-ribityl)lumazine + 2 H2O + Orthophosphate (R04457, EC 2.5.1.78). Catalysed by 6,7-dimethyl-8-ribityllumazine synthase: TKWG_13105, ribH (TKWG_20155).
7. 6,7-Dimethyl-8-(D-ribityl)lumazine <=> Riboflavin. 2 6,7-Dimethyl-8-(D-ribityl)lumazine <=> Riboflavin + 5-Amino-6-(1-D-ribitylamino)uracil (R00066, EC 2.5.1.9). Catalysed by riboflavin synthase: TKWG_06450.
8. Riboflavin <=> FMN. ATP + Riboflavin <=> ADP + FMN (R00549, EC 2.7.1.26). Catalysed by riboflavin kinase / FMN adenylyltransferase: TKWG_14900.
9. FMN <=> FAD. ATP + FMN <=> Diphosphate + FAD (R00161, EC 2.7.7.2). Catalysed by riboflavin kinase / FMN adenylyltransferase: TKWG_14900.

[De novo purine biosynthesis, PRPP + glutamine => IMP (module M00048, partly present)]
1. 5-Phospho-alpha-D-ribose 1-diphosphate + L-Glutamine <=> 5-Phosphoribosylamine. 5-Phosphoribosylamine + Diphosphate + L-Glutamate <=> L-Glutamine + 5-Phospho-alpha-D-ribose 1-diphosphate + H2O (R01072, EC 2.4.2.14). Catalysed by amidophosphoribosyltransferase: TKWG_11540.
2. 5-Phosphoribosylamine <=> 5'-Phosphoribosylglycinamide. ATP + 5-Phosphoribosylamine + Glycine <=> ADP + Orthophosphate + 5'-Phosphoribosylglycinamide (R04144, EC 6.3.4.13). Catalysed by phosphoribosylamine---glycine ligase: TKWG_10235.
3. 5'-Phosphoribosylglycinamide <=> 5'-Phosphoribosyl-N-formylglycinamide. 10-Formyltetrahydrofolate + 5'-Phosphoribosylglycinamide <=> Tetrahydrofolate + 5'-Phosphoribosyl-N-formylglycinamide (R04325, EC 2.1.2.2). Catalysed by phosphoribosylglycinamide formyltransferase 1: TKWG_14895.
4. 5'-Phosphoribosyl-N-formylglycinamide <=> 2-(Formamido)-N1-(5'-phosphoribosyl)acetamidine. Reaction R04463. No gene is listed for this step.
5. 2-(Formamido)-N1-(5'-phosphoribosyl)acetamidine <=> Aminoimidazole ribotide. Reaction R04208. No gene is listed for this step.
6. Aminoimidazole ribotide <=> 5-Carboxyamino-1-(5-phospho-D-ribosyl)imidazole. ATP + Aminoimidazole ribotide + HCO3- <=> ADP + Orthophosphate + 5-Carboxyamino-1-(5-phospho-D-ribosyl)imidazole (R07404, EC 6.3.4.18). Catalysed by 5-(carboxyamino)imidazole ribonucleotide synthase: TKWG_07295.
7. 5-Carboxyamino-1-(5-phospho-D-ribosyl)imidazole <=> 1-(5-Phospho-D-ribosyl)-5-amino-4-imidazolecarboxylate (R07405, EC 5.4.99.18). Catalysed by 5-(carboxyamino)imidazole ribonucleotide mutase: purE (TKWG_07290).
8. 1-(5-Phospho-D-ribosyl)-5-amino-4-imidazolecarboxylate <=> 1-(5'-Phosphoribosyl)-5-amino-4-(N-succinocarboxamide)-imidazole. Reaction R04591. No gene is listed for this step.
9. 1-(5'-Phosphoribosyl)-5-amino-4-(N-succinocarboxamide)-imidazole <=> 1-(5'-Phosphoribosyl)-5-amino-4-imidazolecarboxamide. 1-(5'-Phosphoribosyl)-5-amino-4-(N-succinocarboxamide)-imidazole <=> Fumarate + 1-(5'-Phosphoribosyl)-5-amino-4-imidazolecarboxamide (R04559, EC 4.3.2.2). Catalysed by adenylosuccinate lyase: TKWG_10360.
10. 1-(5'-Phosphoribosyl)-5-amino-4-imidazolecarboxamide <=> 1-(5'-Phosphoribosyl)-5-formamido-4-imidazolecarboxamide. 10-Formyltetrahydrofolate + 1-(5'-Phosphoribosyl)-5-amino-4-imidazolecarboxamide <=> Tetrahydrofolate + 1-(5'-Phosphoribosyl)-5-formamido-4-imidazolecarboxamide (R04560, EC 2.1.2.3). Catalysed by phosphoribosylaminoimidazolecarboxamide formyltransferase / IMP cyclohydrolase: purH (TKWG_18325).
11. 1-(5'-Phosphoribosyl)-5-formamido-4-imidazolecarboxamide <=> IMP. IMP + H2O <=> 1-(5'-Phosphoribosyl)-5-formamido-4-imidazolecarboxamide (R01127, EC 3.5.4.10). Catalysed by phosphoribosylaminoimidazolecarboxamide formyltransferase / IMP cyclohydrolase: purH.

[KDO2-lipid A biosynthesis, Raetz pathway, LpxL-LpxM type (module M00060, partly present)]
1. UDP-N-acetyl-alpha-D-glucosamine <=> UDP-3-O-(3-hydroxytetradecanoyl)-N-acetylglucosamine. (3R)-3-Hydroxytetradecanoyl-[acyl-carrier protein] + UDP-N-acetyl-alpha-D-glucosamine <=> Acyl-carrier protein + UDP-3-O-(3-hydroxytetradecanoyl)-N-acetylglucosamine (R04567, EC 2.3.1.129). Catalysed by UDP-N-acetylglucosamine acyltransferase: TKWG_11655.
2. UDP-3-O-(3-hydroxytetradecanoyl)-N-acetylglucosamine <=> UDP-3-O-(3-hydroxytetradecanoyl)-D-glucosamine. UDP-3-O-(3-hydroxytetradecanoyl)-N-acetylglucosamine + H2O <=> UDP-3-O-(3-hydroxytetradecanoyl)-D-glucosamine + Acetate (R04587, EC 3.5.1.108). Catalysed by UDP-3-O-[3-hydroxymyristoyl] N-acetylglucosamine deacetylase: lpxC (TKWG_18630).
3. UDP-3-O-(3-hydroxytetradecanoyl)-D-glucosamine <=> UDP-2,3-bis(3-hydroxytetradecanoyl)glucosamine. UDP-3-O-(3-hydroxytetradecanoyl)-D-glucosamine + (3R)-3-Hydroxytetradecanoyl-[acyl-carrier protein] <=> UDP-2,3-bis(3-hydroxytetradecanoyl)glucosamine + Acyl-carrier protein (R04550, EC 2.3.1.191). Catalysed by UDP-3-O-[3-hydroxymyristoyl] glucosamine N-acyltransferase: lpxD (TKWG_11640).
4. UDP-2,3-bis(3-hydroxytetradecanoyl)glucosamine <=> Lipid X. Reaction R04549. No gene is listed for this step.
5. UDP-2,3-bis(3-hydroxytetradecanoyl)glucosamine + Lipid X <=> Lipid A disaccharide. UDP-2,3-bis(3-hydroxytetradecanoyl)glucosamine + Lipid X <=> UDP + Lipid A disaccharide (R04606, EC 2.4.1.182). Catalysed by lipid-A-disaccharide synthase: lpxB (TKWG_11660).
6. Lipid A disaccharide <=> 2,3,2'3'-Tetrakis(3-hydroxytetradecanoyl)-D-glucosaminyl-1,6-beta-D-glucosamine 1,4'-bisphosphate. ATP + Lipid A disaccharide <=> ADP + 2,3,2'3'-Tetrakis(3-hydroxytetradecanoyl)-D-glucosaminyl-1,6-beta-D-glucosamine 1,4'-bisphosphate (R04657, EC 2.7.1.130). Catalysed by tetraacyldisaccharide 4'-kinase: lpxK (TKWG_15030).
7. 2,3,2'3'-Tetrakis(3-hydroxytetradecanoyl)-D-glucosaminyl-1,6-beta-D-glucosamine 1,4'-bisphosphate <=> 3-Deoxy-D-manno-octulosonyl-lipid IV(A). 2,3,2'3'-Tetrakis(3-hydroxytetradecanoyl)-D-glucosaminyl-1,6-beta-D-glucosamine 1,4'-bisphosphate + CMP-3-deoxy-D-manno-octulosonate <=> 3-Deoxy-D-manno-octulosonyl-lipid IV(A) + CMP (R04658, EC 2.4.99.12). Catalysed by 3-deoxy-D-manno-octulosonic-acid transferase: TKWG_04365.
8. 3-Deoxy-D-manno-octulosonyl-lipid IV(A) <=> KDO2-lipid IVA. 3-Deoxy-D-manno-octulosonyl-lipid IV(A) + CMP-3-deoxy-D-manno-octulosonate <=> KDO2-lipid IVA + CMP (R05074, EC 2.4.99.13). Catalysed by 3-deoxy-D-manno-octulosonic-acid transferase: TKWG_04365.
9. KDO2-lipid IVA <=> Lauroyl-KDO2-lipid IV(A). Dodecanoyl-[acyl-carrier protein] + KDO2-lipid IVA <=> Lauroyl-KDO2-lipid IV(A) + Acyl-carrier protein (R05146, EC 2.3.1.241). Catalysed by Kdo2-lipid IVA lauroyltransferase/acyltransferase: TKWG_03335.
10. Lauroyl-KDO2-lipid IV(A) <=> KDO2-lipid A. Reaction R05075. No gene is listed for this step.

[Lysine biosynthesis, succinyl-DAP pathway, aspartate => lysine (module M00016, partly present)]
1. L-Aspartate <=> 4-Phospho-L-aspartate. Reaction R00480. No gene is listed for this step.
2. 4-Phospho-L-aspartate <=> L-Aspartate 4-semialdehyde. Reaction R02291. No gene is listed for this step.
3. L-Aspartate 4-semialdehyde <=> (2S,4S)-4-Hydroxy-2,3,4,5-tetrahydrodipicolinate. L-Aspartate 4-semialdehyde + Pyruvate <=> (2S,4S)-4-Hydroxy-2,3,4,5-tetrahydrodipicolinate + H2O (R10147, EC 4.3.3.7). Catalysed by 4-hydroxy-tetrahydrodipicolinate synthase: TKWG_04930, TKWG_17205, TKWG_17265.
4. (2S,4S)-4-Hydroxy-2,3,4,5-tetrahydrodipicolinate <=> 2,3,4,5-Tetrahydrodipicolinate. 2,3,4,5-Tetrahydrodipicolinate + NAD+ + H2O <=> (2S,4S)-4-Hydroxy-2,3,4,5-tetrahydrodipicolinate + NADH + H+ (R04198, EC 1.17.1.8). Catalysed by 4-hydroxy-tetrahydrodipicolinate reductase: TKWG_17890. Alternatively: 2,3,4,5-Tetrahydrodipicolinate + NADP+ + H2O <=> (2S,4S)-4-Hydroxy-2,3,4,5-tetrahydrodipicolinate + NADPH + H+ (R04199, EC 1.17.1.8). Catalysed by 4-hydroxy-tetrahydrodipicolinate reductase: TKWG_17890.
5. 2,3,4,5-Tetrahydrodipicolinate <=> N-Succinyl-2-L-amino-6-oxoheptanedioate. Succinyl-CoA + 2,3,4,5-Tetrahydrodipicolinate + H2O <=> CoA + N-Succinyl-2-L-amino-6-oxoheptanedioate (R04365, EC 2.3.1.117). Catalysed by 2,3,4,5-tetrahydropyridine-2,6-dicarboxylate N-succinyltransferase: dapD (TKWG_14265).
6. N-Succinyl-2-L-amino-6-oxoheptanedioate <=> N-Succinyl-LL-2,6-diaminoheptanedioate. N-Succinyl-LL-2,6-diaminoheptanedioate + 2-Oxoglutarate <=> N-Succinyl-2-L-amino-6-oxoheptanedioate + L-Glutamate (R04475, EC 2.6.1.17). Catalysed by acetylornithine/N-succinyldiaminopimelate aminotransferase: argD (TKWG_02125); N-succinyldiaminopimelate aminotransferase: TKWG_14260.
7. N-Succinyl-LL-2,6-diaminoheptanedioate <=> LL-2,6-Diaminoheptanedioate. N-Succinyl-LL-2,6-diaminoheptanedioate + H2O <=> Succinate + LL-2,6-Diaminoheptanedioate (R02734, EC 3.5.1.18). Catalysed by succinyl-diaminopimelate desuccinylase: TKWG_14270.
8. LL-2,6-Diaminoheptanedioate <=> meso-2,6-Diaminoheptanedioate (R02735, EC 5.1.1.7). Catalysed by diaminopimelate epimerase: dapF (TKWG_03330).
9. meso-2,6-Diaminoheptanedioate <=> L-Lysine. meso-2,6-Diaminoheptanedioate <=> L-Lysine + CO2 (R00451, EC 4.1.1.20). Catalysed by diaminopimelate decarboxylase: TKWG_23935.

[Ubiquinone biosynthesis, prokaryotes, chorismate (+ polyprenyl-PP) => ubiquinol (module M00117, partly present)]
1. Chorismate <=> 4-Hydroxybenzoate. 4-Hydroxybenzoate + Pyruvate <=> Chorismate (R01302, EC 4.1.3.40). Catalysed by chorismate lyase: TKWG_12180.
2. 4-Hydroxybenzoate + all-trans-Polyprenyl diphosphate <=> 4-Hydroxy-3-polyprenylbenzoate. Reaction R05000. No gene is listed for this step.
3. 4-Hydroxy-3-polyprenylbenzoate <=> 2-Polyprenylphenol. 2-Polyprenylphenol + CO2 <=> 4-Hydroxy-3-polyprenylbenzoate (R04985, EC 4.1.1.98). Catalysed by 4-hydroxy-3-polyprenylbenzoate decarboxylase: TKWG_07155; flavin prenyltransferase: TKWG_03395.
4. 2-Polyprenylphenol <=> 2-Polyprenyl-6-hydroxyphenol. Reaction R08768. No gene is listed for this step.
5. 2-Polyprenyl-6-hydroxyphenol <=> 2-Polyprenyl-6-methoxyphenol. 2-Polyprenyl-6-hydroxyphenol + S-Adenosyl-L-methionine <=> 2-Polyprenyl-6-methoxyphenol + S-Adenosyl-L-homocysteine (R08769, EC 2.1.1.222). Catalysed by 2-polyprenyl-6-hydroxyphenyl methylase / 3-demethylubiquinone-9 3-methyltransferase: TKWG_10545.
6. 2-Polyprenyl-6-methoxyphenol <=> 2-Methoxy-6-all-trans-polyprenyl-1,4-benzoquinol. 2-Polyprenyl-6-methoxyphenol + Oxygen <=> 2-Methoxy-6-all-trans-polyprenyl-1,4-benzoquinol + H2O (R12658, EC 1.14.13.-). Catalysed by 2-octaprenyl-6-methoxyphenol hydroxylase: TKWG_18310.
7. 2-Methoxy-6-all-trans-polyprenyl-1,4-benzoquinol <=> 5-Methoxy-2-methyl-3-(all-trans-polyprenyl)benzene-1,4-diol. S-Adenosyl-L-methionine + 2-Methoxy-6-all-trans-polyprenyl-1,4-benzoquinol <=> S-Adenosyl-L-homocysteine + 5-Methoxy-2-methyl-3-(all-trans-polyprenyl)benzene-1,4-diol (R09737, EC 2.1.1.201). Catalysed by demethylmenaquinone methyltransferase / 2-methoxy-6-polyprenyl-1,4-benzoquinol methylase: ubiE (TKWG_03685).
8. 5-Methoxy-2-methyl-3-(all-trans-polyprenyl)benzene-1,4-diol <=> 3-Demethylubiquinol. 5-Methoxy-2-methyl-3-(all-trans-polyprenyl)benzene-1,4-diol + Reduced acceptor + Oxygen <=> 3-Demethylubiquinol + Acceptor + H2O (R12067, EC 1.14.99.60). Catalysed by 3-demethoxyubiquinol 3-hydroxylase: TKWG_20460.
9. 3-Demethylubiquinol <=> Ubiquinol. S-Adenosyl-L-methionine + 3-Demethylubiquinol <=> S-Adenosyl-L-homocysteine + Ubiquinol (R12657, EC 2.1.1.64). Catalysed by 2-polyprenyl-6-hydroxyphenyl methylase / 3-demethylubiquinone-9 3-methyltransferase: TKWG_10545.

[C5 isoprenoid biosynthesis, non-mevalonate pathway (module M00096, partly present)]
1. D-Glyceraldehyde 3-phosphate + Pyruvate <=> 1-Deoxy-D-xylulose 5-phosphate. Reaction R05636. No gene is listed for this step.
2. 1-Deoxy-D-xylulose 5-phosphate <=> 2-C-Methyl-D-erythritol 4-phosphate. 2-C-Methyl-D-erythritol 4-phosphate + NADP+ <=> 1-Deoxy-D-xylulose 5-phosphate + NADPH + H+ (R05688, EC 1.1.1.267). Catalysed by 1-deoxy-D-xylulose-5-phosphate reductoisomerase: TKWG_11615.
3. 2-C-Methyl-D-erythritol 4-phosphate <=> 4-(Cytidine 5'-diphospho)-2-C-methyl-D-erythritol. 2-C-Methyl-D-erythritol 4-phosphate + CTP <=> 4-(Cytidine 5'-diphospho)-2-C-methyl-D-erythritol + Diphosphate (R05633, EC 2.7.7.60). Catalysed by 2-C-methyl-D-erythritol 4-phosphate cytidylyltransferase: ispD (TKWG_09505).
4. 4-(Cytidine 5'-diphospho)-2-C-methyl-D-erythritol <=> 2-Phospho-4-(cytidine 5'-diphospho)-2-C-methyl-D-erythritol. 4-(Cytidine 5'-diphospho)-2-C-methyl-D-erythritol + ATP <=> 2-Phospho-4-(cytidine 5'-diphospho)-2-C-methyl-D-erythritol + ADP (R05634, EC 2.7.1.148). Catalysed by 4-diphosphocytidyl-2-C-methyl-D-erythritol kinase: ipk (TKWG_20335).
5. 2-Phospho-4-(cytidine 5'-diphospho)-2-C-methyl-D-erythritol <=> 2-C-Methyl-D-erythritol 2,4-cyclodiphosphate. 2-Phospho-4-(cytidine 5'-diphospho)-2-C-methyl-D-erythritol <=> 2-C-Methyl-D-erythritol 2,4-cyclodiphosphate + CMP (R05637, EC 4.6.1.12). Catalysed by 2-C-methyl-D-erythritol 2,4-cyclodiphosphate synthase: ispF (TKWG_09510).
6. 2-C-Methyl-D-erythritol 2,4-cyclodiphosphate <=> 1-Hydroxy-2-methyl-2-butenyl 4-diphosphate. 2-C-Methyl-D-erythritol 2,4-cyclodiphosphate + 2 Reduced ferredoxin <=> 1-Hydroxy-2-methyl-2-butenyl 4-diphosphate + H2O + 2 Oxidized ferredoxin (R08689, EC 1.17.7.1). Catalysed by (E)-4-hydroxy-3-methylbut-2-enyl-diphosphate synthase: ispG (TKWG_13470). Alternatively: 1-Hydroxy-2-methyl-2-butenyl 4-diphosphate + H2O + Oxidized flavodoxin <=> 2-C-Methyl-D-erythritol 2,4-cyclodiphosphate + Reduced flavodoxin (R10859, EC 1.17.7.3). Catalysed by (E)-4-hydroxy-3-methylbut-2-enyl-diphosphate synthase: ispG.
7. 1-Hydroxy-2-methyl-2-butenyl 4-diphosphate <=> Isopentenyl diphosphate. 1-Hydroxy-2-methyl-2-butenyl 4-diphosphate + 2 Reduced ferredoxin + 2 H+ <=> Isopentenyl diphosphate + 2 Oxidized ferredoxin + H2O (R05884, EC 1.17.7.4). Catalysed by 4-hydroxy-3-methylbut-2-en-1-yl diphosphate reductase: ispH (TKWG_10205).
8. Isopentenyl diphosphate <=> Dimethylallyl diphosphate. Reaction R01123. No gene is listed for this step.

[PreQ1 biosynthesis, GTP => 7-Aminomethyl-7-deazaguanine (module M00988, partly present)]
1. GTP <=> Formamidopyrimidine nucleoside triphosphate. Reaction R00428 (TKWG_15385), as in step 1 of module M00126.
2. Formamidopyrimidine nucleoside triphosphate <=> 2,5-Diaminopyrimidine nucleoside triphosphate. Reaction R05046 (TKWG_15385), as in step 2 of module M00126.
3. 2,5-Diaminopyrimidine nucleoside triphosphate <=> 2,5-Diamino-6-(5'-triphosphoryl-3',4'-trihydroxy-2'-oxopentyl)-amino-4-oxopyrimidine. Reaction R05048 (TKWG_15385), as in step 3 of module M00126.
4. 2,5-Diamino-6-(5'-triphosphoryl-3',4'-trihydroxy-2'-oxopentyl)-amino-4-oxopyrimidine <=> 7,8-Dihydroneopterin 3'-triphosphate. Reaction R04639 (TKWG_15385), as in step 4 of module M00126.
5. 7,8-Dihydroneopterin 3'-triphosphate <=> 6-Carboxy-5,6,7,8-tetrahydropterin. 7,8-Dihydroneopterin 3'-triphosphate + H2O <=> 6-Carboxy-5,6,7,8-tetrahydropterin + Acetaldehyde + Triphosphate (R09959, EC 4.1.2.50). Catalysed by 6-pyruvoyltetrahydropterin/6-carboxytetrahydropterin synthase: TKWG_16300.
6. 6-Carboxy-5,6,7,8-tetrahydropterin <=> 7-Carboxy-7-carbaguanine. Reaction R10002. No gene is listed for this step.
7. 7-Carboxy-7-carbaguanine <=> 7-Cyano-7-carbaguanine. 2 ATP + Ammonia + 7-Carboxy-7-carbaguanine <=> 2 AMP + 2 Diphosphate + 7-Cyano-7-carbaguanine (R09978, EC 6.3.4.20). Catalysed by 7-cyano-7-deazaguanine synthase: TKWG_22295.
8. 7-Cyano-7-carbaguanine <=> 7-Aminomethyl-7-carbaguanine. 7-Aminomethyl-7-carbaguanine + 2 NADP+ <=> 7-Cyano-7-carbaguanine + 2 NADPH + 2 H+ (R07605, EC 1.7.1.13). Catalysed by 7-cyano-7-deazaguanine reductase: queF (TKWG_22855).

[Methylcitrate cycle (module M00982, partly present)]
1. Oxaloacetate + Propanoyl-CoA <=> 2-Methylcitrate. 2-Methylcitrate + CoA <=> Propanoyl-CoA + Oxaloacetate + H2O (R00931, EC 2.3.3.5). Catalysed by 2-methylcitrate synthase: TKWG_16615, TKWG_19980.
2. 2-Methylcitrate <=> 2-Methyl-trans-aconitate. 2-Methylcitrate <=> 2-Methyl-trans-aconitate + H2O (R11263, EC 4.2.1.117). Catalysed by 2-methylcitrate dehydratase (2-methyl-trans-aconitate forming): TKWG_19975.
3. 2-Methyl-trans-aconitate <=> (Z)-But-2-ene-1,2,3-tricarboxylate (R11264, EC 5.3.3.-). Catalysed by 2-methylaconitate isomerase: TKWG_19965.
- Alternative to steps 2-3: 2-Methylcitrate <=> (Z)-But-2-ene-1,2,3-tricarboxylate. 2-Methylcitrate <=> (Z)-But-2-ene-1,2,3-tricarboxylate + H2O (R04424, EC 4.2.1.79). Catalysed by 2-methylcitrate dehydratase: prpD (TKWG_16620).
4. (Z)-But-2-ene-1,2,3-tricarboxylate <=> (2S,3R)-3-Hydroxybutane-1,2,3-tricarboxylate. (2S,3R)-3-Hydroxybutane-1,2,3-tricarboxylate <=> (Z)-But-2-ene-1,2,3-tricarboxylate + H2O (R04425, EC 4.2.1.99). Catalysed by aconitate hydratase 2 / 2-methylisocitrate dehydratase: TKWG_16650; aconitate hydratase A / 2-methylisocitrate dehydratase: acnA.
5. (2S,3R)-3-Hydroxybutane-1,2,3-tricarboxylate <=> Succinate. Reaction R00409. No gene is listed for this step.
6. Succinate <=> Fumarate. Reaction R02164 (sdhA, sdhB, TKWG_16590, TKWG_16585, TKWG_02760), as in step 8 of module M00009.
7. Fumarate <=> (S)-Malate. Reaction R01082 (TKWG_21545, TKWG_01450, TKWG_05195, TKWG_21550, TKWG_01455, TKWG_05200, TKWG_05205, fumC), as in step 9 of module M00009.
8. (S)-Malate <=> Oxaloacetate. Reaction R00342 or R00361. No gene is listed for this step.

[Shikimate pathway, phosphoenolpyruvate + erythrose-4P => chorismate (module M00022, partly present)]
1. Phosphoenolpyruvate + D-Erythrose 4-phosphate <=> 2-Dehydro-3-deoxy-D-arabino-heptonate 7-phosphate. Phosphoenolpyruvate + D-Erythrose 4-phosphate + H2O <=> 2-Dehydro-3-deoxy-D-arabino-heptonate 7-phosphate + Orthophosphate (R01826, EC 2.5.1.54). Catalysed by 3-deoxy-7-phosphoheptulonate synthase: TKWG_10330.
2. 2-Dehydro-3-deoxy-D-arabino-heptonate 7-phosphate <=> 3-Dehydroquinate. Reaction R03083. No gene is listed for this step.
3. 3-Dehydroquinate <=> 3-Dehydroshikimate. 3-Dehydroquinate <=> 3-Dehydroshikimate + H2O (R03084, EC 4.2.1.10). Catalysed by 3-dehydroquinate dehydratase II: TKWG_06280.
4. 3-Dehydroshikimate <=> Shikimate. Shikimate + NADP+ <=> 3-Dehydroshikimate + NADPH + H+ (R02413, EC 1.1.1.25). Catalysed by shikimate dehydrogenase: aroE (TKWG_06250).
5. Shikimate <=> Shikimate 3-phosphate. ATP + Shikimate <=> ADP + Shikimate 3-phosphate (R02412, EC 2.7.1.71). Catalysed by shikimate kinase: aroK (TKWG_23910).
